Lactobacillus casei strain W16 (Tjmoutinho/Lactobacillus): Primary bile acid biosynthesis
Organism: Lacticaseibacillus casei
6 reactions and 3 genes.
The model file names no subsystems; reactions are grouped by the subsystem or pathway that their identifiers have in BiGG, VMH, KEGG or MetaCyc, so a group may be only a fragment of its pathway.

reaction | equation | compartment | EC | gene rule | PMID
chenodeoxycholoyltaurine amidohydrolase | H2O + Taurochenodeoxycholate <=> Taurine + Chenodiol | cytosol | 3.5.1.24, 3.5.1.74 | 1582__SBML_DOTUSBML_DOT__peg_._1788 or 1582__SBML_DOTUSBML_DOT__peg_._2093 | -
Taurocholate amidohydrolase | H2O + Taurocholate <=> Taurine + Cholate | cytosol | 3.5.1.24 | 1582__SBML_DOTUSBML_DOT__peg_._1788 or 1582__SBML_DOTUSBML_DOT__peg_._2093 | -
Glycocholate amidohydrolase | H2O + Glycocholate <=> Glycine + Cholate | cytosol | 3.5.1.24 | 1582__SBML_DOTUSBML_DOT__peg_._1788 or 1582__SBML_DOTUSBML_DOT__peg_._2093 | -
Glycochenodeoxycholate amidohydrolase | H2O + Glycochenodeoxycholate <=> Glycine + Chenodiol | cytosol | 3.5.1.24 | 1582__SBML_DOTUSBML_DOT__peg_._1788 or 1582__SBML_DOTUSBML_DOT__peg_._2093 | -
3alpha,7alpha,12alpha-trihydroxy-5beta-cholanoyl-CoA:propanoyl-CoA C-acyltransferase | Propionyl-CoA + Choloyl-CoA <=> CoA + 3alpha,7alpha,12alpha-Trihydroxy-5beta-24-oxocholestanoyl-CoA | cytosol | 2.3.1.176 | 1582__SBML_DOTUSBML_DOT__peg_._2194 | -
Propanoyl-CoA:acetyl-CoA C-acyltransferase | Propionyl-CoA + Chenodeoxycholoyl-CoA <=> CoA + 3alpha,7alpha-Dihydroxy-5beta-24-oxocholestanoyl-CoA | cytosol | 2.3.1.176 | 1582__SBML_DOTUSBML_DOT__peg_._2194 | -

Genes: 1582__SBML_DOTUSBML_DOT__peg_._1788, 1582__SBML_DOTUSBML_DOT__peg_._2093, 1582__SBML_DOTUSBML_DOT__peg_._2194